Methylibium_0 (cgj-tang/MAMBO_MCMC_run): Benzoate degradation
Organism: an organism or community that the file does not name
3 reactions and 5 genes.
The model file names no subsystems; reactions are grouped by the subsystem or pathway that their identifiers have in BiGG, VMH, KEGG or MetaCyc, so a group may be only a fragment of its pathway.

1. 4-oxalocrotonate tautomerase, EC 5.3.2.-, 5.3.2.6
   2-Hydroxymuconate → 4-Oxalocrotonate  (cytosol_0)
   Genes: (kb|g.1421.peg.3159) or (kb|g.1421.peg.1872)

2. (S)-3-Hydroxybutanoyl-CoA:NADP+ oxidoreductase, EC 1.1.1.157
   NADP + (S)-3-Hydroxybutyryl-CoA ⇌ NADPH + H+ + Acetoacetyl-CoA  (cytosol_0)
   Genes: (kb|g.1421.peg.3872) or (kb|g.1421.peg.3152)

3. 4-Carboxymethylbut-3-en-4-olide enol-lactonohydrolase, EC 3.1.1.24
   H2O + 3-oxoadipate-enol-lactone → H+ + 3-Oxoadipate  (cytosol_0)
   Genes: kb|g.1421.peg.2572